Cholesterol metabolism in Enterococcus faecalis SF24413
Subsystem of AGORA2 Enterococcus faecalis SF24413, a genome-scale metabolic model of Enterococcus faecalis SF24413, version 2.01. It holds 4 reactions and 5 genes.

1. Dimethylallyltranstransferase (DMATT), EC 2.5.1.1
   Dimethylallyl diphosphate + Isopentenyl diphosphate -> Geranyl diphosphate + Diphosphate  (cytosol)
   Genes: unknown genes and UCC_RS07200

2. Geranyltranstransferase (GRTT), EC 2.5.1.10
   Geranyl diphosphate + Isopentenyl diphosphate -> Farnesyl diphosphate + Diphosphate  (cytosol)
   Genes: unknown gene and UCC_RS07200 and unknown genes

3. Farnesyltranstransferase (FRTT), EC 2.5.1.29
   Farnesyl diphosphate + Isopentenyl diphosphate -> 2-trans,6-trans,10-trans-geranylgeranyl diphosphate(3-) + Diphosphate  (cytosol)
   Genes: (UCC_RS17590 or UCC_RS11865) or UCC_RS17585

4. Farnesyltranstransferase (Trans, Trans, Cis-Geranylgeranyl Diphosphate-Generating) (FT), EC 2.5.1.-
   Farnesyl diphosphate + Isopentenyl diphosphate -> Diphosphate + trans,trans,cis-Geranylgeranyl diphosphate  (cytosol)
   Genes: UCC_RS13655

Genes: UCC_RS07200, UCC_RS17590, UCC_RS11865, UCC_RS17585, UCC_RS13655